Vitamin B2 metabolism in Escherichia coli 2875000
Subsystem of AGORA2 Escherichia coli 2875000, a genome-scale metabolic model of Escherichia coli 2875000, version 2.01. It holds 16 reactions and 21 genes.

- D-ribulose 5-phosphate(2-) -> 3,4-dihydroxy-2-butanone 4-phosphate + Formate + H+ in the cytosol. 3,4-Dihydroxy-2-butanone-4-phosphate synthase (EC 4.1.99.12), encoded by 1116035.3.3598_6.peg. MetaNetX MNXR26412.
- 4-(1-D-Ribitylamino)-5-aminouracil + 3,4-dihydroxy-2-butanone 4-phosphate -> 6,7-Dimethyl-8-(1-D-ribityl)lumazine + 2 H2O + phosphate in the cytosol. riboflavin synthase (EC 2.5.1.9), encoded by 1116035.3.609_8.peg. MetaNetX MNXR82301.
- 2 6,7-Dimethyl-8-(1-D-ribityl)lumazine -> 4-(1-D-Ribitylamino)-5-aminouracil + Riboflavin in the cytosol. riboflavin synthase (EC 2.5.1.9), encoded by 1116035.3.1964_10.peg. MetaNetX MNXR84099.
- CTP + Riboflavin <-> CDP + FMN + H+ in the cytosol. CTP:riboflavin 5-phosphotransferase, encoded by WP_001297158.1.
- FMN + H2O -> phosphate + Riboflavin in the cytosol. Acid Phosphatase (FMN) (EC 3.1.3.2), encoded by WP_000114234.1. MetaNetX MNXR68280.
- ATP + Riboflavin -> ADP + FMN + H+ in the cytosol. Riboflavin Kinase (EC 2.7.1.26), encoded by 1116035.3.202_19_17.peg. KEGG R00549; MetaNetX MNXR103429.
- ATP + FMN + H+ -> FAD + Diphosphate in the cytosol. FMN Adenylyltransferase (EC 2.7.7.2), encoded by 1116035.3.202_19_17.peg. Rhea 17240; KEGG R00161; MetaNetX MNXR95501.
- FMN + H+ + NADH -> Reduced FMN + NAD+ in the cytosol. FMN reductase (EC 1.5.1.29), encoded by EC2875000_RS17740 or WP_001028095.1 or WP_001703184.1. MetaNetX MNXR69003.
- 2,5-Diamino-6-(ribosylamino)-4-(3H)-pyrimidinone 5-phosphate + H2O + H+ -> 5-Amino-6-(5-phosphoribosylamino)uracil + Ammonium in the cytosol. diaminohydroxyphosphoribosylaminopryrimidine deaminase (25drapp) (EC 3.5.4.26), encoded by 1116035.3.608_2_5.peg.
- 5-Amino-6-(5-phosphoribosylamino)uracil + H+ + NADPH -> 5-Amino-6-(5-phosphoribitylamino)uracil + NADP+ in the cytosol. 5-amino-6-(5-phosphoribosylamino)uracil reductase (EC 1.1.1.193), encoded by 1116035.3.608_2_5.peg. MetaNetX MNXR745.
- 5-Amino-6-(5-phosphoribitylamino)uracil + H2O -> 4-(1-D-Ribitylamino)-5-aminouracil + phosphate in the cytosol. pyrimidine phosphatase (EC 3.1.3.-), encoded by WP_001388000.1. MetaNetX MNXR4352.
- 4 Fe2+ + 4 H+ + O2 -> 4 Fe3+ + 2 H2O in the cytosol. Ferroxidase (EC 1.16.3.1), encoded by EC2875000_RS18405. MetaNetX MNXR2250.
- GTP + 3 H2O -> 2,5-Diamino-6-hydroxy-4-(5-phosphoribosylamino)-pyrimidine + Formate + 2 H+ + Diphosphate in the cytosol. GTP cyclohydrolase II (EC 3.5.4.25), encoded by 1116035.3.1556.peg. MetaNetX MNXR2835.
- 2,5-Diamino-6-hydroxy-4-(5-phosphoribosylamino)-pyrimidine + H2O + H+ -> 5-Amino-6-(5-phosphoribosylamino)uracil + Ammonium in the cytosol. diaminohydroxyphosphoribosylaminopyrimidine deaminase (EC 3.5.4.26), encoded by (EC2875000_RS20505 and EC2875000_RS20505) or (EC2875000_RS08070 or WP_001295158.1). MetaNetX MNXR82287.
- ATP + GTP -> AMP + Guanosine 3-diphosphate 5-triphosphate + H+ in the cytosol. GTP diphosphokinase (EC 2.7.6.5), encoded by EC2875000_RS08645 or EC2875000_RS03800 or WP_000226815.1. MetaNetX MNXR69192.
- H2O + NMN -> phosphate + N-Ribosylnicotinamide in the cytosol. 5-Nucleotidase (dTMP) (EC 3.1.3.35, 3.1.3.5, 3.1.3.89), encoded by EC2875000_RS20165 or EC2875000_RS01865. MetaNetX MNXR15016.